A KEGG organism pathway
Organism: Rhodococcus sp. JS3073 (Prokaryotes > Bacteria > Actinomycetota > Rhodococcus)
The steps and any description are KEGG's general ones. This genome's genes are matched to them by orthology.
Only part of this genome's gene assignments is listed here.

[Reactions]
UDP-glucose <=> UDP-glucuronate. UDP-glucose + H2O + 2 NAD+ <=> UDP-glucuronate + 2 NADH + 2 H+ (R00286, EC 1.1.1.22). Catalysed by UDPglucose 6-dehydrogenase: OYT95_09420, OYT95_09460.
Xylitol <=> D-Xylulose. Xylitol + NAD+ <=> D-Xylulose + NADH + H+ (R01896, EC 1.1.1.14). Catalysed by L-iditol 2-dehydrogenase: OYT95_09980, OYT95_24605.
D-Xylulose <=> D-Xylulose 5-phosphate. ATP + D-Xylulose <=> ADP + D-Xylulose 5-phosphate (R01639, EC 2.7.1.17). Catalysed by xylulokinase: xylB (OYT95_24590).
D-Glucose 1-phosphate => UDP-glucose. UTP + D-Glucose 1-phosphate <=> Diphosphate + UDP-glucose (R00289, EC 2.7.7.9). Catalysed by UTP--glucose-1-phosphate uridylyltransferase: OYT95_08455.
L-Xylulose <=> L-Xylulose 1-phosphate. ATP + L-Xylulose <=> ADP + L-Xylulose 1-phosphate (R01902, EC 2.7.1.5). Catalysed by rhamnulokinase: OYT95_16650.
L-Xylulose <=> L-Lyxose (R01906, EC 5.3.1.-). Catalysed by L-rhamnose isomerase / sugar isomerase: rhaI (OYT95_16665).
2,5-Dioxopentanoate => 2-Oxoglutarate. 2,5-Dioxopentanoate + NADP+ + H2O <=> 2-Oxoglutarate + NADPH + H+ (R00264, EC 1.2.1.26). Catalysed by 2,5-dioxopentanoate dehydrogenase: OYT95_18450.
2,5-Dioxopentanoate => 2-Oxoglutarate. 2,5-Dioxopentanoate + NAD+ + H2O <=> 2-Oxoglutarate + NADH + H+ (R11768, EC 1.2.1.-). Catalysed by alpha-ketoglutaric semialdehyde dehydrogenase: OYT95_13905, OYT95_20035.
D-Ribulose 5-phosphate <=> D-Xylulose 5-phosphate (R01529, EC 5.1.3.1). Catalysed by ribulose-phosphate 3-epimerase: rpe (OYT95_00355).

Name of this pathway: Pentose and glucuronate interconversions - Rhodococcus sp. JS3073
KEGG pathway rhjs00040
Class: Metabolism > Carbohydrate metabolism
